The Consensus Genome-Scale Metabolic Model of Yeast (hongzhonglu/digital_cell_course): One carbon pool by folate
Organism: Saccharomyces cerevisiae S288C
9 reactions and 9 genes.

1. 5,10-methylenetetrahydrofolate reductase (NADPH) (r_0080), EC 1.5.1.20
   5,10-methylenetetrahydrofolate + H+ + NADPH => 5-methyltetrahydrofolate + NADP(+)  (cytoplasm)
   Genes: MET13 [YGL125W] or MET12 [YPL023C]
   Evidence: PMID 21623372
   Note: model.S(601,63) curated (PR #222)

2. methylenetetrahydrofolate dehydrogenase (NADP) (r_0732), EC 1.5.1.5, 3.5.4.9, 6.3.4.3
   5,10-methylenetetrahydrofolate + NADP(+) <=> 5,10-methenyl-THF + NADPH  (cytoplasm)
   Genes: ADE3 [YGR204W]

3. methenyltetrahydrofolate cyclohydrolase (r_0725), EC 1.5.1.5, 3.5.4.9, 6.3.4.3
   5,10-methenyl-THF + H2O <=> 10-formyl-THF + H+  (cytoplasm)
   Genes: ADE3 [YGR204W]

4. formate-tetrahydrofolate ligase (r_0446), EC 1.5.1.5, 3.5.4.9, 6.3.4.3
   ATP + formate + THF <=> 10-formyl-THF + ADP + phosphate  (cytoplasm)
   Genes: ADE3 [YGR204W]
   Evidence: PMID 10871621, 1916088, 8852837

5. formate-tetrahydrofolate ligase (r_0447), EC 1.5.1.5, 3.5.4.9, 6.3.4.3
   ATP + formate + THF <=> 10-formyl-THF + ADP + phosphate  (mitochondrion)
   Genes: MIS1 [YBR084W]
   Evidence: PMID 10871621, 1916088, 8852837

6. methenyltetrahydrifikate cyclohydrolase (r_0724), EC 1.5.1.5, 3.5.4.9, 6.3.4.3
   5,10-methenyl-THF + H2O <=> 10-formyl-THF + H+  (mitochondrion)
   Genes: MIS1 [YBR084W]

7. methylenetetrahydrofolate dehydrogenase (NAD) (r_0731), EC 1.5.1.15
   5,10-methylenetetrahydrofolate + NAD => 5,10-methenyl-THF + NADH  (cytoplasm)
   Genes: MTD1 [YKR080W]

8. methylenetetrahydrofolate dehydrogenase (NADP) (r_0733), EC 1.5.1.5, 3.5.4.9, 6.3.4.3
   5,10-methylenetetrahydrofolate + NADP(+) <=> 5,10-methenyl-THF + NADPH  (mitochondrion)
   Genes: MIS1 [YBR084W]
   Evidence: PMID 10871621, 1916088, 8852837

9. tetrahydrofolate aminomethyltransferase (r_1030), EC 1.4.4.2, 1.8.1.4, 2.1.2.10
   5,10-methenyl-THF + H2O => 5-formyltetrahydrofolic acid + H+  (mitochondrion)
   Genes: GCV3 [YAL044C] and GCV1 [YDR019C] and LPD1 [YFL018C] and GCV2 [YMR189W]

Genes: MET13, MET12, ADE3, MIS1, MTD1, GCV3, GCV1, LPD1, GCV2